Aminoacyl-tRNA biosynthesis in Propionibacterium acnes C1
Subsystem of Path2Models BMID000000142793, a genome-scale metabolic model of Propionibacterium acnes C1. It holds 22 reactions and 25 genes.
The model assigns no subsystems; reactions are grouped by the KEGG pathway of their KEGG reaction, so a group may be only a fragment of its pathway. Arrows are two-way because the pipeline did not curate directions.

1. 10-Formyltetrahydrofolate:L-methionyl-tRNA N-formyltransferase, EC 2.1.2.9
   (6S)-5,6,7,8-tetrahydrofolate + N-formylmethionyl-tRNA(fMet) <=> 10-formyltetrahydrofolate(2-) + Met-tRNA(Met)  (intracellular)
   Genes: PAC1_06245

2. L-Methionine:tRNAMet ligase (AMP-forming), EC 6.1.1.10
   H(+) + diphosphate(3-) + AMP + Met-tRNA(Met) <=> ATP + L-methionine zwitterion + tRNA(Met)  (intracellular)
   Genes: PAC1_08890

3. L-Cysteine:tRNA(Cys) ligase (AMP-forming), EC 6.1.1.16
   H(+) + ATP + L-cysteine zwitterion + tRNA(Cys) <=> diphosphate(3-) + AMP + L-cysteinyl-tRNA(Cys)  (intracellular)
   Genes: PAC1_01950

4. L-glutamate:tRNA(Glu) ligase (AMP-forming), EC 6.1.1.17, 6.1.1.24
   ATP + L-glutamate + tRNA(Glu) <=> diphosphate(3-) + AMP + L-glutamyl-tRNA(Glu)  (intracellular)
   Genes: PAC1_07265 or PAC1_09555

5. Glu-tRNA(Gln):L-glutamine amido-ligase(ADP-forming), EC 6.3.5.7
   H2O + ATP + L-glutamine zwitterion + L-glutamyl-tRNA(Glu) <=> 2 H(+) + ADP + L-glutamate + Gln-tRNA(Gln) + phosphate  (intracellular)
   Genes: PAC1_05875 or PAC1_05880 or PAC1_05885

6. L-Glutamine:tRNA(Gln) ligase (AMP-forming), EC 6.1.1.18
   H(+) + diphosphate(3-) + AMP + Gln-tRNA(Gln) <=> ATP + L-glutamine zwitterion + tRNA(Gln)  (intracellular)
   Genes: PAC1_09560

7. Asp-tRNA(Asn):L-glutamine amido-ligase (ADP-forming), EC 6.3.5.6
   H2O + ATP + L-glutamine zwitterion + L-aspartyl-tRNA(Asn) <=> 2 H(+) + ADP + L-glutamate + Asn-tRNA(Asn) + phosphate  (intracellular)
   Genes: PAC1_05875 or PAC1_05880 or PAC1_05885

8. L-Histidine:tRNA(His) ligase (AMP-forming), EC 6.1.1.21
   H(+) + diphosphate(3-) + AMP + L-histidyl-tRNA(His) <=> L-histidine zwitterion + ATP + tRNA(His)  (intracellular)
   Genes: PAC1_06110

9. L-Phenylalanine:tRNA(Ala) ligase (AMP-forming), EC 6.1.1.20
   H(+) + diphosphate(3-) + AMP + L-phenylalanyl-tRNA(Phe) <=> ATP + tRNA(Phe) + L-phenylalanine  (intracellular)
   Genes: PAC1_07390 or PAC1_07395

10. L-Arginine:tRNA(Arg) ligase (AMP-forming), EC 6.1.1.19
   2 H(+) + diphosphate(3-) + AMP + Arg-tRNA(Arg) <=> ATP + L-argininium(1+) + tRNA(Arg)  (intracellular)
   Genes: PAC1_10825

11. glycine:tRNA(Gly) ligase (AMP-forming), EC 6.1.1.14
   H(+) + diphosphate(3-) + AMP + glycyl-tRNA(Gly) <=> glycine + ATP + tRNA(Gly)  (intracellular)
   Genes: PAC1_05000

12. L-Aspartate:tRNA(Asp) ligase (AMP-forming), EC 6.1.1.12, 6.1.1.23
   ATP + L-aspartate(1-) + tRNA(Asp) <=> diphosphate(3-) + AMP + L-aspartyl-tRNA(Asn)  (intracellular)
   Genes: PAC1_06140

13. L-Serine:tRNA(Ser) ligase (AMP-forming), EC 6.1.1.11
   H(+) + diphosphate(3-) + AMP + L-seryl-tRNA(Ser) <=> ATP + L-serine + tRNA(Ser)  (intracellular)
   Genes: PAC1_11315

14. L-serine:tRNASec ligase (AMP-forming), EC 6.1.1.11
   H(+) + ATP + L-serine + tRNA(Sec) <=> diphosphate(3-) + AMP + L-seryl-tRNA(Sec)  (intracellular)
   Genes: PAC1_11315

15. L-Valine:tRNAVal ligase (AMP-forming), EC 6.1.1.9
   H(+) + diphosphate(3-) + AMP + L-valyl-tRNA(Val) <=> L-valine zwitterion + ATP + tRNA(Val)  (intracellular)
   Genes: PAC1_08240

16. L-Alanine:tRNA(Ala) ligase (AMP-forming), EC 6.1.1.7
   H(+) + diphosphate(3-) + AMP + Ala-tRNA(Ala) <=> ATP + L-alanine zwitterion + tRNA(Ala)  (intracellular)
   Genes: PAC1_06155

17. L-Lysine:tRNALys ligase (AMP-forming), EC 6.1.1.6
   H(+) + ATP + L-lysinium(1+) + MNXM95609 <=> diphosphate(3-) + AMP + L-lysyl-tRNA(Lys)  (intracellular)
   Genes: PAC1_00965 or PAC1_08330

18. L-Leucine:tRNA(Leu) ligase (AMP-forming), EC 6.1.1.4
   H(+) + diphosphate(3-) + AMP + Leu-tRNA(Leu) <=> L-leucine zwitterion + ATP + tRNA(Leu)  (intracellular)
   Genes: PAC1_04720

19. L-Threonine:tRNA(Thr) ligase (AMP-forming), EC 6.1.1.3
   H(+) + diphosphate(3-) + AMP + L-threonyl-tRNA(Thr) <=> L-threonine zwitterion + ATP + tRNA(Thr)  (intracellular)
   Genes: PAC1_05635

20. L-Tryptophan -tRNA(Trp) ligase (AMP-forming), EC 6.1.1.2
   H(+) + diphosphate(3-) + AMP + L-tryptophyl-tRNA(Trp) <=> ATP + tRNA(Trp) + L-tryptophan zwitterion  (intracellular)
   Genes: PAC1_06950

21. L-Tyrosine:tRNA(Tyr) ligase (AMP-forming), EC 6.1.1.1
   H(+) + diphosphate(3-) + AMP + L-tyrosyl-tRNA(Tyr) <=> ATP + L-tyrosine zwitterion + tRNA(Tyr)  (intracellular)
   Genes: PAC1_07370

22. L-proline:tRNA(Pro) ligase (AMP-forming), EC 6.1.1.15
   H(+) + diphosphate(3-) + AMP + L-prolyl-tRNA(Pro) <=> L-proline + ATP + tRNA(Pro)  (intracellular)
   Genes: PAC1_07895

Genes: PAC1_06245, PAC1_07265, PAC1_09555, PAC1_06110, PAC1_07390, PAC1_07395, PAC1_10825, PAC1_09560, PAC1_01950, PAC1_05000, PAC1_06140, PAC1_11315, PAC1_08890, PAC1_08240, PAC1_06155, PAC1_00965, PAC1_08330, PAC1_04720, PAC1_05635, PAC1_06950, PAC1_07370, PAC1_07895, PAC1_05875, PAC1_05880, PAC1_05885